gapfilled_cpd00037_c0 (C-CoMP-STC/GEM-mit1002): Cysteine and methionine metabolism
Organism: an organism or community that the file does not name
17 reactions and 20 genes.
The model file names no subsystems; reactions are grouped by the subsystem or pathway that their identifiers have in BiGG, VMH, KEGG or MetaCyc, so a group may be only a fragment of its pathway.

1. acetyl-CoA:L-serine O-acetyltransferase, EC 2.3.1.30
   Acetyl-CoA + L-Serine => CoA + O-Acetyl-L-serine  (cytosol)
   Genes: 148 or 1023 or 2707

2. O3-acetyl-L-serine:hydrogen-sulfide 2-amino-2-carboxyethyltransferase, EC 2.5.1.47, 2.5.1.65
   H2S + O-Acetyl-L-serine => Acetate + L-Cysteine  (cytosol)
   Genes: 2152

3. L-Cysteine:2-oxoglutarate aminotransferase, EC 2.6.1.1, 2.6.1.3
   2-Oxoglutarate + L-Cysteine <=> L-Glutamate + Mercaptopyruvate  (cytosol)
   Genes: 2073 or 2183

4. 3-Sulfino-L-alanine:2-oxoglutarate aminotransferase, EC 2.6.1.1
   2-Oxoglutarate + 3-Sulfinoalanine <=> L-Glutamate + 3-Sulfinopyruvate  (cytosol)

5. O-Succinyl-L-homoserine succinate-lyase (adding cysteine), EC 2.5.1.48, 4.2.99.9
   L-Cysteine + O-Succinyl-L-homoserine <=> Succinate + H+ + (2R)-2-azaniumyl-4-{[(2R)-2-azaniumyl-2-carboxylatoethyl]sulfanyl}butanoate  (cytosol)
   Genes: 2180 or 3053

6. Methylthioadenosine methylthioribohydrolase, EC 3.2.2.16, 3.2.2.9
   H2O + 5-Methylthioadenosine <=> Adenine + 5-Methylthio-D-ribose  (cytosol)
   Genes: (3767 or 3037) and (3767 or 3037)

7. S-Adenosyl-L-homocysteine homocysteinylribohydrolase, EC 3.2.2.9
   H2O + S-Adenosyl-homocysteine <=> Adenine + S-Ribosylhomocysteine  (cytosol)
   Genes: 3767 or 3037

8. Acetyl-CoA:L-homoserine O-acetyltransferase, EC 2.3.1.31
   Acetyl-CoA + L-Homoserine => CoA + O-Acetyl-L-homoserine  (cytosol)
   Genes: 1397

9. O-acetyl-L-homoserine acetate-lyase (L-homocysteine forming)
   H2S2O3 + O-Acetyl-L-homoserine + trdrd => Acetate + H+ + Sulfite + Homocysteine + trdox  (cytosol)
   Genes: 2180 or 3053

10. 5-Methyltetrahydropteroyltri-L-glutamate:L-homocysteine S-methyltransferase, EC 2.1.1.14
   Homocysteine + 5-Methyltetrahydropteroyltri-L-glutamate <=> L-Methionine + Tetrahydropteroyltri-L-glutamate  (cytosol)
   Genes: 2265

11. ATP:L-methionine S-adenosyltransferase, EC 2.5.1.6
   H2O + ATP + L-Methionine => Phosphate + PPi + S-Adenosyl-L-methionine + H+  (cytosol)
   Genes: 838

12. L-methionine:oxidized-thioredoxin S-oxidoreductase, EC 1.8.4.13, 1.8.4.14
   H2O + L-Methionine + trdox <=> L-Methionine S-oxide + trdrd  (cytosol)
   Genes: 1942 or 3315 or 2968

13. 5-Methyltetrahydrofolate:L-homocysteine S-methyltransferase, EC 2.1.1.13
   Homocysteine + 5-Methyltetrahydrofolate <=> L-Methionine + Tetrahydrofolate  (cytosol)
   Genes: 1086 or 1085

14. S-Adenosyl-L-homocysteine hydrolase, EC 3.3.1.1
   H2O + S-Adenosyl-homocysteine <=> Homocysteine + Adenosine  (cytosol)
   Genes: 3168

15. O-acetyl-L-homoserine:hydrogen sulfide S-(3-amino-3-carboxypropyl)transferase, EC 2.5.1.49, 4.2.99.10
   H2S + O-Acetyl-L-homoserine => Acetate + Homocysteine  (cytosol)
   Genes: 2180 or 3053

16. Succinyl-CoA:L-homoserine O-succinyltransferase, EC 2.3.1.46
   Succinyl-CoA + L-Homoserine => CoA + O-Succinyl-L-homoserine  (cytosol)
   Genes: 1084

17. O4-succinyl-L-homoserine:hydrogen sulfide S-(3-amino-3-carboxypropyl)transferase, EC 2.5.1.-, 2.5.1.48
   H2S + O-Succinyl-L-homoserine => Succinate + Homocysteine  (cytosol)
   Genes: 2180 or 3053